203.100 (emmamglass/PATHGENN): Glutathione metabolism
Organism: Campylobacter rectus
5 reactions and 5 genes.
The model file names no subsystems; reactions are grouped by the subsystem or pathway that their identifiers have in BiGG, VMH, KEGG or MetaCyc, so a group may be only a fragment of its pathway.
The model names genes by KEGG entries, such as mro:MROS_2228. These are probably homologs, not this organism's own genes.

reaction | equation | compartment | EC | gene rule | PMID
rxn31689_c: Cytosol Aminopeptidase | R-S-Cysteinylglycine + H2O <=> R-S-Alanine + Glycine | cytosol | 3.4.11.1, 3.4.11.2, 3.4.11.23 | mro:MROS_2228 or crx:CRECT_1554 or crx:CRECT_0933 | -
rxn32991_c: L-cysteinylglycine dipeptidase | Cys-Gly + H2O <=> Glycine + L-Cysteine | cytosol | 3.4.11.1, 3.4.11.2, 3.4.11.23 | mro:MROS_2228 or crx:CRECT_1554 or crx:CRECT_0933 | -
rxn33806_c: Isocitrate Dehydrogenase (Nadp+) | NADP + Isocitrate => NADPH + CO2 + 2-Oxoglutarate | cytosol | 1.1.1.42 | crx:CRECT_1218 | -
rxn01403_c: gamma-L-Glutamyl-L-cysteinyl-glycine:spermidine ligase (ADP-forming) | Spermidine + ATP + GSH => Glutathionylspermidine + ADP + Phosphate + H+ | cytosol | 6.3.1.8, 6.3.1.9 | zal:AZF00_15680 | -
rxn01404_c: gamma-L-Glutamyl-L-cysteinyl-glycine:spermidine amidase | H2O + Glutathionylspermidine <=> GSH + Spermidine | cytosol | 3.5.1.-, 3.5.1.78 | zal:AZF00_15680 | -

Genes: zal:AZF00_15680, mro:MROS_2228, crx:CRECT_1554, crx:CRECT_0933, crx:CRECT_1218